Pyruvate metabolism in Listeria monocytogenes serotype 7
Subsystem of Listeria_monocytogenes_serotype_7_SLCC_2482 (opencobra/cobratoolbox), a genome-scale metabolic model of Listeria monocytogenes serotype 7. It holds 16 reactions and 25 genes.

1. acetaldehyde dehydrogenase (acetylating), EC 1.2.1.10
   Coenzyme A + acetaldehyde + Nicotinamide adenine dinucleotide <-> proton + Acetyl-CoA + Nicotinamide adenine dinucleotide - reduced  (cytosol)
   Genes: 863767.5.peg.1698

2. Acetyl-CoA:carbon-dioxide ligase (ADP-forming)
   Acetyl-CoA + Carboxybiotin-carboxyl-carrier protein -> Holocarboxylase (biotin covalent bound to Lys residue of apoC) + Malonyl-CoA  (cytosol)
   Genes: 863767.5.peg.1635 and 863767.5.peg.1634

3. Pyruvate-flavodoxin oxidoreductase (EC 1.2.7.-)
   carbon dioxide + Acetyl-CoA + Reduced ferredoxin <-> proton + Coenzyme A + pyruvate + Oxidized ferredoxin  (cytosol)
   Genes: 863767.5.peg.875

4. L-Lactate dehydrogenase, reversible
   2 Ferricytochrome c + (S)-lactate <-> 2 proton + pyruvate + 2 Ferrocytochrome C  (cytosol)
   Genes: 863767.5.peg.212 or 863767.5.peg.1595 or 863767.5.peg.1733

5. pyruvate formate lyase, EC 2.3.1.54
   Coenzyme A + pyruvate -> Acetyl-CoA + Formate  (cytosol)
   Genes: (863767.5.peg.1982 or 863767.5.peg.1463) or 863767.5.peg.1464

6. phosphotransacetylase, EC 2.3.1.8
   Acetyl-CoA + hydrogenphosphate <-> Coenzyme A + Acetyl phosphate  (cytosol)
   Genes: 863767.5.peg.2167

7. acetate kinase, EC 2.7.2.1, 2.7.2.15
   ATP + acetate <-> ADP + Acetyl phosphate  (cytosol)
   Genes: 863767.5.peg.1643

8. pyruvate oxidase
   Water + pyruvate + Ubiquinone-8 -> carbon dioxide + acetate + Ubiquinol-8  (cytosol)
   Genes: 863767.5.peg.784

9. alcohol dehydrogenase (glycerol), EC 1.1.1.21, 1.1.1.72
   proton + Nicotinamide adenine dinucleotide - reduced + D-Glyceraldehyde <-> Nicotinamide adenine dinucleotide + Glycerol  (cytosol)
   Genes: 863767.5.peg.822 or 863767.5.peg.1698 or 863767.5.peg.1218

10. alcohol dehydrogenase (butanol), EC 1.1.1, 1.1.1.-
   Nicotinamide adenine dinucleotide + butanol <-> proton + Nicotinamide adenine dinucleotide - reduced + Butanal  (cytosol)
   Genes: 863767.5.peg.561

11. Dihydroxyacetone phosphotransferase, EC 2.7.1.121
   Phosphoenolpyruvate + glycerone -> pyruvate + Dihydroxyacetone phosphate  (cytosol)
   Genes: (863767.5.peg.350 or 863767.5.peg.2723) or (863767.5.peg.2724 or 863767.5.peg.354) or (863767.5.peg.2722 or 863767.5.peg.351) or (863767.5.peg.2724 or 863767.5.peg.354)

12. methylglyoxal synthase, EC 4.2.3.3
   Dihydroxyacetone phosphate -> hydrogenphosphate + methylglyoxal  (cytosol)
   Genes: 863767.5.peg.1971

13. lactoylglutathione lyase, EC 4.4.1.5
   Reduced glutathione + methylglyoxal -> (R)-S-lactoylglutathionate(1-)  (cytosol)
   Genes: 863767.5.peg.2234

14. hydroxyacylglutathione hydrolase, EC 3.1.2.6
   Water + (R)-S-lactoylglutathionate(1-) -> proton + Reduced glutathione + (R)-lactate  (cytosol)
   Genes: 863767.5.peg.2233

15. L-Lactate dehydrogenase (ubiquinone), EC 1.1.2.3
   Ubiquinone-8 + (S)-lactate -> pyruvate + Ubiquinol-8  (cytosol)
   Genes: 863767.5.peg.212 or 863767.5.peg.1595 or 863767.5.peg.1733

16. L-Lactate dehydrogenase (menaquinone), EC 1.1.2.3
   Menaquinone 8 + (S)-lactate -> pyruvate + Menaquinol 8  (cytosol)
   Genes: 863767.5.peg.212 or 863767.5.peg.1595 or 863767.5.peg.1733